# Aminobenzoate degradation - Desulfuromonas sp. AOP6
KEGG pathway dep00627
Organism: Desulfuromonas sp. AOP6 (Prokaryotes > Bacteria > Thermodesulfobacteriota > Desulfuromonas)
The steps and any description are KEGG's general ones. This genome's genes are matched to them by orthology.
Class: Metabolism > Xenobiotics biodegradation and metabolism

Reactions
* Benzoyl phosphate => Benzoate. Benzoyl phosphate + H2O <=> Benzoate + Orthophosphate (R01421, EC 3.6.1.7). Catalysed by acylphosphatase: acyP (AOP6_2325).
* p-Benzoquinone => Hydroquinone. p-Benzoquinone + NADPH + H+ <=> Hydroquinone + NADP+ (R05244, EC 1.6.5.6). Catalysed by p-benzoquinone reductase (NADPH): AOP6_2565.
* Phenol => 4-Hydroxybenzoate. 4-Hydroxybenzoate <=> Phenol + CO2 (R01238, EC 4.1.1.61). Catalysed by flavin prenyltransferase: ubiX (AOP6_0161).
